bin1 (pavan-kumar-s/community_modelling): (5Z)-dodecenoate biosynthesis II
Organism: an organism or community that the file does not name
61 reactions and 11 genes.

1. Dodecanoyl-[acyl-carrier protein]:malonyl-CoA C-acyltransferase(decarboxylating, oxoacyl- and enoyl-reducing), EC 2.3.1.86
   H+ + NADH + (2E)-Dodecenoyl-[acp] -> NAD + Dodecanoyl-ACP  (cytosol)
   Genes: NODE_1_484047_485702 or NODE_22_71710_70094 or NODE_1_681419_680643

2. dodecanoyl-[acyl-carrier-protein]:malonyl-[acyl-carrier-protein] C-acyltransferase (decarboxylating), EC 2.3.1.86
   H+ + Dodecanoyl-ACP + Malonyl-acyl-carrierprotein- -> CO2 + 3-oxotetradecanoyl-acp + ACP  (cytosol)
   Genes: NODE_1_484047_485702 or NODE_22_71710_70094 or NODE_1_39368_40531 or NODE_22_102612_101662 or NODE_22_99431_98193 or NODE_3_166320_167504 or NODE_8_158407_157193

3. (3R)-3-Hydroxytetradecanoyl-[acyl-carrier-protein]:NADP+ oxidoreductase, EC 2.3.1.86
   NADP + HMA <-> H+ + NADPH + 3-oxotetradecanoyl-acp  (cytosol)
   Genes: NODE_1_484047_485702 or NODE_22_71710_70094 or NODE_22_100701_99970

4. (3R)-3-Hydroxybutanoyl-[acyl-carrier-protein] hydro-lyase, EC 4.2.1.59, 4.2.1.58, 4.2.1.60, 4.2.1.61
   (R)-3-Hydroxybutanoyl-[acyl-carrier protein] -> H2O + But-2-enoyl-[acyl-carrier protein]  (cytosol)
   Genes: NODE_12_242653_242138 or NODE_5_361270_361710

5. Butyryl-[acyl-carrier protein]:malonyl-CoA C-acyltransferase(decarboxylating, oxoacyl- and enoyl-reducing), EC 2.3.1.86
   H+ + NADH + But-2-enoyl-[acyl-carrier protein] -> NAD + Butyryl-ACP  (cytosol)
   Genes: NODE_1_484047_485702 or NODE_22_71710_70094 or NODE_1_681419_680643

6. butyryl-[acyl-carrier protein]:malonyl-[acyl-carrier-protein] C-acyltransferase (decarboxylating), EC 2.3.1.86
   H+ + Butyryl-ACP + Malonyl-acyl-carrierprotein- -> CO2 + 3-Oxohexanoyl-[acp] + ACP  (cytosol)
   Genes: NODE_1_484047_485702 or NODE_22_71710_70094 or NODE_1_39368_40531 or NODE_22_102612_101662 or NODE_22_99431_98193 or NODE_3_166320_167504 or NODE_8_158407_157193

7. (3R)-3-Hydroxyhexanoyl-[acyl-carrier-protein]:NADP+ oxidoreductase, EC 2.3.1.86
   NADP + D-3-Hydroxyhexanoyl-[acp] <-> H+ + NADPH + 3-Oxohexanoyl-[acp]  (cytosol)
   Genes: NODE_1_484047_485702 or NODE_22_71710_70094 or NODE_22_100701_99970

8. 3-hydroxyacyl-[acyl-carrier-protein] dehydratase (n-C4:0), EC 4.2.1.59, 4.2.1.58, 4.2.1.60, 4.2.1.61
   (R)-3-Hydroxyacyl-[acyl-carrier protein] <-> H2O + But-2-enoyl-[acyl-carrier protein]  (cytosol)
   Genes: NODE_12_242653_242138 or NODE_5_361270_361710

9. (3R)-3-Hydroxybutanoyl-[acyl-carrier-protein] hydro-lyase, EC 2.3.1.86
   D-3-Hydroxyhexanoyl-[acp] <-> H2O + (2E)-Hexenoyl-[acp]  (cytosol)
   Genes: NODE_1_484047_485702 or NODE_22_71710_70094 or NODE_12_242653_242138 or NODE_5_361270_361710

10. Hexanoyl-[acyl-carrier protein]:malonyl-CoA C-acyltransferase(decarboxylating, oxoacyl- and enoyl-reducing), EC 2.3.1.86
   H+ + NADH + (2E)-Hexenoyl-[acp] -> NAD + Hexanoyl-ACP  (cytosol)
   Genes: NODE_1_484047_485702 or NODE_22_71710_70094 or NODE_1_681419_680643

11. hexanoyl-[acyl-carrier protein]:malonyl-[acyl-carrier-protein] C-acyltransferase (decarboxylating), EC 2.3.1.86
   H+ + Hexanoyl-ACP + Malonyl-acyl-carrierprotein- -> CO2 + 3-oxooctanoyl-acp + ACP  (cytosol)
   Genes: NODE_1_484047_485702 or NODE_22_71710_70094 or NODE_1_39368_40531 or NODE_22_102612_101662 or NODE_22_99431_98193 or NODE_3_166320_167504 or NODE_8_158407_157193

12. (3R)-3-Hydroxyoctanoyl-[acyl-carrier-protein]:NADP+ oxidoreductase, EC 2.3.1.86
   NADP + (R)-3-Hydroxyoctanoyl-[acyl-carrier protein] <-> H+ + NADPH + 3-oxooctanoyl-acp  (cytosol)
   Genes: NODE_1_484047_485702 or NODE_22_71710_70094 or NODE_22_100701_99970

13. (3R)-3-Hydroxypalmitoyl-[acyl-carrier-protein] hydro-lyase, EC 2.3.1.86
   R-3-hydroxypalmitoyl-acyl-carrierprotein- <-> H2O + (2E)-Hexadecenoyl-[acp]  (cytosol)
   Genes: NODE_1_484047_485702 or NODE_22_71710_70094 or NODE_12_242653_242138 or NODE_5_361270_361710

14. Hexadecanoyl-[acyl-carrier protein]:malonyl-CoA C-acyltransferase(decarboxylating, oxoacyl- and enoyl-reducing), EC 2.3.1.86
   H+ + NADH + (2E)-Hexadecenoyl-[acp] -> NAD + hexadecanoyl-acp  (cytosol)
   Genes: NODE_1_484047_485702 or NODE_22_71710_70094 or NODE_1_681419_680643

15. trans hexadecenoyl-[acp] reductase, EC 1.3.1.9
   H+ + NADH + (2E)-Hexadecenoyl-[acp] -> NAD + Palmitoyl-ACP  (cytosol)
   Genes: NODE_1_681419_680643

16. 3-oxoacyl-[acyl-carrier-protein] synthase (n-C18:0), EC 2.3.1.179, 2.3.1.41
   H+ + Malonyl-acyl-carrierprotein- + Palmitoyl-ACP -> CO2 + ACP + 3-Oxooctadecanoyl-[acyl-carrier protein]  (cytosol)
   Genes: NODE_1_39368_40531 or NODE_22_99431_98193 or NODE_3_166320_167504 or NODE_8_158407_157193

17. 3-oxoacyl-[acyl-carrier-protein] reductase (n-C18:0), EC 1.1.1.100
   H+ + NADPH + 3-Oxooctadecanoyl-[acyl-carrier protein] <-> NADP + R-3-Hydroxyoctadecanoyl-acyl-carrierprotein-  (cytosol)
   Genes: NODE_22_100701_99970

18. 3-hydroxyacyl-[acyl-carrier-protein] dehydratase (n-C18:0), EC 4.2.1.59, 4.2.1.58, 4.2.1.60, 4.2.1.61
   R-3-Hydroxyoctadecanoyl-acyl-carrierprotein- -> H2O + trans-octadec-2-enoyl-[acyl-carrier protein]  (cytosol)
   Genes: NODE_12_242653_242138 or NODE_5_361270_361710

19. (3R)-3-Hydroxybutanoyl-[acyl-carrier-protein] hydro-lyase, EC 2.3.1.86
   (R)-3-Hydroxyoctanoyl-[acyl-carrier protein] -> H2O + (2E)-Octenoyl-[acp]  (cytosol)
   Genes: NODE_1_484047_485702 or NODE_22_71710_70094 or NODE_12_242653_242138 or NODE_5_361270_361710

20. Octanoyl-[acyl-carrier protein]:malonyl-CoA C-acyltransferase(decarboxylating, oxoacyl- and enoyl-reducing), EC 2.3.1.86
   H+ + NADH + (2E)-Octenoyl-[acp] -> NAD + Octanoyl-ACP  (cytosol)
   Genes: NODE_1_484047_485702 or NODE_22_71710_70094 or NODE_1_681419_680643

21. Octanoyl-[acyl-carrier protein]:malonyl-[acyl-carrier-protein] C-acyltransferase (decarboxylating), EC 2.3.1.86
   H+ + Octanoyl-ACP + Malonyl-acyl-carrierprotein- -> CO2 + 3-oxodecanoyl-acp + ACP  (cytosol)
   Genes: NODE_1_484047_485702 or NODE_22_71710_70094 or NODE_1_39368_40531 or NODE_22_102612_101662 or NODE_22_99431_98193 or NODE_3_166320_167504 or NODE_8_158407_157193

22. (3R)-3-Hydroxydecanoyl-[acyl-carrier-protein]:NADP+ oxidoreductase, EC 2.3.1.86
   H+ + NADPH + 3-oxodecanoyl-acp -> NADP + (R)-3-Hydroxydecanoyl-[acyl-carrier protein]  (cytosol)
   Genes: NODE_1_484047_485702 or NODE_22_71710_70094 or NODE_22_100701_99970

23. (3R)-3-Hydroxybutanoyl-[acyl-carrier-protein] hydro-lyase, EC 2.3.1.86
   (R)-3-Hydroxydecanoyl-[acyl-carrier protein] <-> H2O + (2E)-Decenoyl-[acp]  (cytosol)
   Genes: NODE_1_484047_485702 or NODE_22_71710_70094 or NODE_12_242653_242138 or NODE_5_361270_361710

24. Decanoyl-[acyl-carrier protein]:malonyl-CoA C-acyltransferase(decarboxylating, oxoacyl- and enoyl-reducing), EC 2.3.1.86
   H+ + NADH + (2E)-Decenoyl-[acp] -> NAD + Decanoyl-ACP  (cytosol)
   Genes: NODE_1_484047_485702 or NODE_22_71710_70094 or NODE_1_681419_680643

25. Decanoyl-[acyl-carrier protein]:malonyl-[acyl-carrier-protein] C-acyltransferase (decarboxylating), EC 2.3.1.86
   H+ + Decanoyl-ACP + Malonyl-acyl-carrierprotein- -> CO2 + 3-oxododecanoyl-acp + ACP  (cytosol)
   Genes: NODE_1_484047_485702 or NODE_22_71710_70094 or NODE_1_39368_40531 or NODE_22_102612_101662 or NODE_22_99431_98193 or NODE_3_166320_167504 or NODE_8_158407_157193

26. (3R)-3-Hydroxydodecanoyl-[acyl-carrier-protein]:NADP+ oxidoreductase, EC 2.3.1.86
   NADP + D-3-Hydroxydodecanoyl-[acp] <-> H+ + NADPH + 3-oxododecanoyl-acp  (cytosol)
   Genes: NODE_1_484047_485702 or NODE_22_71710_70094 or NODE_22_100701_99970

27. (3R)-3-Hydroxypalmitoyl-[acyl-carrier-protein] hydro-lyase, EC 2.3.1.86
   HMA <-> H2O + (2E)-Tetradecenoyl-[acp]  (cytosol)
   Genes: NODE_1_484047_485702 or NODE_22_71710_70094 or NODE_12_242653_242138 or NODE_5_361270_361710

28. Tetradecanoyl-[acyl-carrier protein]:malonyl-CoA C-acyltransferase(decarboxylating, oxoacyl- and enoyl-reducing), EC 2.3.1.86
   H+ + NADH + (2E)-Tetradecenoyl-[acp] -> NAD + Myristoyl-ACP  (cytosol)
   Genes: NODE_1_484047_485702 or NODE_22_71710_70094 or NODE_1_681419_680643

29. Tetradecanoyl-[acyl-carrier protein]:malonyl-[acyl-carrier-protein] C-acyltransferase (decarboxylating), EC 2.3.1.86
   H+ + Myristoyl-ACP + Malonyl-acyl-carrierprotein- -> CO2 + 3-oxohexadecanoyl-acp + ACP  (cytosol)
   Genes: NODE_1_484047_485702 or NODE_22_71710_70094 or NODE_1_39368_40531 or NODE_22_102612_101662 or NODE_22_99431_98193 or NODE_3_166320_167504 or NODE_8_158407_157193

30. (3R)-3-Hydroxypalmitoyl-[acyl-carrier-protein]:NADP+ oxidoreductase, EC 2.3.1.86
   NADP + R-3-hydroxypalmitoyl-acyl-carrierprotein- <-> H+ + NADPH + 3-oxohexadecanoyl-acp  (cytosol)
   Genes: NODE_1_484047_485702 or NODE_22_71710_70094 or NODE_22_100701_99970

31. (3R)-3-Hydroxybutanoyl-[acyl-carrier protein]:NADP+ oxidoreductase, EC 2.3.1.86
   NADP + (R)-3-Hydroxybutanoyl-[acyl-carrier protein] <-> H+ + NADPH + Acetoacetyl-ACP  (cytosol)
   Genes: NODE_1_484047_485702 or NODE_22_71710_70094 or NODE_22_100701_99970

32. Acyl-[acyl-carrier-protein]:malonyl-[acyl-carrier-protein] C-acyltransferase (decarboxylating), EC 2.3.1.86
   H+ + Malonyl-acyl-carrierprotein- + Acetyl-ACP -> CO2 + Acetoacetyl-ACP + ACP  (cytosol)
   Genes: NODE_1_484047_485702 or NODE_22_71710_70094 or NODE_1_39368_40531 or NODE_22_102612_101662 or NODE_22_99431_98193 or NODE_3_166320_167504 or NODE_8_158407_157193

33. acyl-[acyl-carrier-protein]:NAD+ oxidoreductase, EC 1.3.1.9
   H+ + NADH + trans-2,3-Dehydroacyl-[acyl-carrier protein] -> NAD + Acyl-[acyl-carrier protein]  (cytosol)
   Genes: NODE_1_681419_680643

34. (3R)-3-Hydroxypalmitoyl-[acyl-carrier protein] hydro-lyase, EC 4.2.1.59, 4.2.1.58, 4.2.1.60, 4.2.1.61
   R-3-hydroxypalmitoyl-acyl-carrierprotein- <-> H2O + 2-Hexadecenoyl-[acyl-carrier protein]  (cytosol)
   Genes: NODE_12_242653_242138 or NODE_5_361270_361710

35. rxn07579, EC 1.3.1.9
   H+ + NADH + (2E)-Octadecenoyl-[acp] -> NAD + Stearoyl-[acyl-carrier protein]  (cytosol)
   Genes: NODE_1_681419_680643

36. 3-oxoacyl-[acyl-carrier-protein] synthase (n-C12:1), EC 2.3.1.179, 2.3.1.41
   H+ + Malonyl-acyl-carrierprotein- + cis-dec-3-enoyl-[acyl-carrier protein] -> CO2 + ACP + 3-oxo-cis-dodec-5-enoyl-[acyl-carrier protein]  (cytosol)
   Genes: NODE_1_39368_40531 or NODE_22_99431_98193 or NODE_3_166320_167504 or NODE_8_158407_157193

37. 3-oxoacyl-[acyl-carrier-protein] reductase (n-C12:1), EC 1.1.1.100
   H+ + NADPH + 3-oxo-cis-dodec-5-enoyl-[acyl-carrier protein] <-> NADP + (R)-3-hydroxy-cis-dodec-5-enoyl-[acyl-carrier protein]  (cytosol)
   Genes: NODE_22_100701_99970

38. 3-hydroxyacyl-[acyl-carrier-protein] dehydratase (n-C12:1), EC 4.2.1.59, 4.2.1.58, 4.2.1.60, 4.2.1.61
   (R)-3-hydroxy-cis-dodec-5-enoyl-[acyl-carrier protein] -> H2O + trans-3-cis-5-dodecenoyl-[acyl-carrier protein]  (cytosol)
   Genes: NODE_12_242653_242138 or NODE_5_361270_361710

39. enoyl-[acyl-carrier-protein] reductase (NADH) (n-C12:1), EC 1.3.1.9
   H+ + NADH + trans-3-cis-5-dodecenoyl-[acyl-carrier protein] <-> NAD + cis-dodec-5-enoyl-[acyl-carrier protein]  (cytosol)
   Genes: NODE_1_681419_680643

40. 3-oxoacyl-[acyl-carrier-protein] synthase (n-C14:1), EC 2.3.1.179, 2.3.1.41
   H+ + Malonyl-acyl-carrierprotein- + cis-dodec-5-enoyl-[acyl-carrier protein] -> CO2 + ACP + 3-oxo-cis-myristol-7-eoyl-[acyl-carrier protein]  (cytosol)
   Genes: NODE_1_39368_40531 or NODE_22_99431_98193 or NODE_3_166320_167504 or NODE_8_158407_157193

41. 3-oxoacyl-[acyl-carrier-protein] reductase (n-C14:1), EC 1.1.1.100
   H+ + NADPH + 3-oxo-cis-myristol-7-eoyl-[acyl-carrier protein] <-> NADP + (R)-3-hydroxy-cis-myristol-7-eoyl-[acyl-carrier protein]  (cytosol)
   Genes: NODE_22_100701_99970

42. 3-hydroxyacyl-[acyl-carrier-protein] dehydratase (n-C14:1), EC 4.2.1.59, 4.2.1.58, 4.2.1.60, 4.2.1.61
   (R)-3-hydroxy-cis-myristol-7-eoyl-[acyl-carrier protein] -> H2O + trans-3-cis-7-myristoleoyl-[acyl-carrier protein]  (cytosol)
   Genes: NODE_12_242653_242138 or NODE_5_361270_361710

43. enoyl-[acyl-carrier-protein] reductase (NADH) (n-C14:1), EC 1.3.1.9
   H+ + NADH + trans-3-cis-7-myristoleoyl-[acyl-carrier protein] <-> NAD + Tetradecenoyl-ACP  (cytosol)
   Genes: NODE_1_681419_680643

44. 3-oxoacyl-[acyl-carrier-protein] synthase (n-C16:1), EC 2.3.1.179, 2.3.1.41
   H+ + Malonyl-acyl-carrierprotein- + Tetradecenoyl-ACP -> CO2 + ACP + 3-oxo-cis-palm-9-eoyl-[acyl-carrier protein]  (cytosol)
   Genes: NODE_1_39368_40531 or NODE_22_99431_98193 or NODE_3_166320_167504 or NODE_8_158407_157193

45. 3-oxoacyl-[acyl-carrier-protein] reductase (n-C16:1), EC 1.1.1.100
   H+ + NADPH + 3-oxo-cis-palm-9-eoyl-[acyl-carrier protein] <-> NADP + (R)-3-hydroxy-cis-palm-9-eoyl-[acyl-carrier protein]  (cytosol)
   Genes: NODE_22_100701_99970

46. 3-hydroxyacyl-[acyl-carrier-protein] dehydratase (n-C16:1), EC 4.2.1.59, 4.2.1.58, 4.2.1.60, 4.2.1.61
   (R)-3-hydroxy-cis-palm-9-eoyl-[acyl-carrier protein] -> H2O + trans-3-cis-9-palmitoleoyl-[acyl-carrier protein]  (cytosol)
   Genes: NODE_12_242653_242138 or NODE_5_361270_361710

47. enoyl-[acyl-carrier-protein] reductase (NADH) (n-C16:1), EC 1.3.1.9
   H+ + NADH + trans-3-cis-9-palmitoleoyl-[acyl-carrier protein] <-> NAD + Hexadecenoyl-ACP  (cytosol)
   Genes: NODE_1_681419_680643

48. 3-oxoacyl-[acyl-carrier-protein] synthase (n-C18:1), EC 2.3.1.179, 2.3.1.41
   H+ + Malonyl-acyl-carrierprotein- + Hexadecenoyl-ACP -> CO2 + ACP + 3-oxo-cis-vacc-11-enoyl-[acyl-carrier protein]  (cytosol)
   Genes: NODE_1_39368_40531 or NODE_22_99431_98193 or NODE_3_166320_167504 or NODE_8_158407_157193

49. 3-oxoacyl-[acyl-carrier-protein] reductase (n-C18:1), EC 1.1.1.100
   H+ + NADPH + 3-oxo-cis-vacc-11-enoyl-[acyl-carrier protein] <-> NADP + (R)-3-hydroxy-cis-vacc-11-enoyl-[acyl-carrier protein]  (cytosol)
   Genes: NODE_22_100701_99970

50. 3-hydroxyacyl-[acyl-carrier-protein] dehydratase (n-C18:1), EC 4.2.1.59, 4.2.1.58, 4.2.1.60, 4.2.1.61
   (R)-3-hydroxy-cis-vacc-11-enoyl-[acyl-carrier protein] -> H2O + trans-3-cis-11-vacceoyl-[acyl-carrier protein]  (cytosol)
   Genes: NODE_12_242653_242138 or NODE_5_361270_361710

51. enoyl-[acyl-carrier-protein] reductase (NADH) (n-C18:1), EC 1.3.1.9
   H+ + NADH + trans-3-cis-11-vacceoyl-[acyl-carrier protein] <-> NAD + Octadecenoyl-ACP  (cytosol)
   Genes: NODE_1_681419_680643

52. acyl-CoA oxidase (octadecanoyl-CoA), peroxisomal, EC 1.3.3.6
   H+ + O2 + strcoa -> H2O2 + (2E)-Octadecenoyl-CoA  (cytosol)

53. acyl-CoA oxidase (hexadecanoyl-CoA), peroxisomal, EC 1.3.3.6
   O2 + Palmitoyl-CoA -> H2O2 + (2E)-Hexadecenoyl-CoA  (cytosol)

54. acyl-CoA oxidase, EC 1.3.3.6
   O2 + Myristoyl-CoA -> H2O2 + (2E)-Tetradecenoyl-CoA  (cytosol)

55. acyl-CoA oxidase (dodecanoyl-CoA), peroxisomal, EC 1.3.3.6
   O2 + Lauroyl-CoA -> H2O2 + (2E)-Dodecenoyl-CoA  (cytosol)

56. acyl-CoA oxidase (decanoyl-CoA), peroxisomal, EC 1.3.3.6
   O2 + Decanoyl-CoA -> H2O2 + (2E)-Decenoyl-CoA  (cytosol)

57. b-ketoacyl synthetase (Iso-C14:0), EC 2.3.1.179, 2.3.1.41
   12 H+ + 8 NADPH + 4 Malonyl-acyl-carrierprotein- + Iso-C6:0 ACP -> 4 H2O + 4 CO2 + 8 NADP + 4 ACP + Iso-C14:0 ACP  (cytosol)
   Genes: NODE_1_39368_40531 or NODE_22_99431_98193 or NODE_3_166320_167504 or NODE_8_158407_157193

58. b-ketoacyl synthetase (Iso-C15:0), EC 2.3.1.179, 2.3.1.41
   12 H+ + 8 NADPH + 4 Malonyl-acyl-carrierprotein- + Iso-C7:0 ACP -> 4 H2O + 4 CO2 + 8 NADP + 4 ACP + iso-C15:0 ACP  (cytosol)
   Genes: NODE_1_39368_40531 or NODE_22_99431_98193 or NODE_3_166320_167504 or NODE_8_158407_157193

59. b-ketoacyl synthetase (C15:0), EC 2.3.1.179, 2.3.1.41
   15 H+ + 10 NADPH + 5 Malonyl-acyl-carrierprotein- + Fatty Acid (n-C5:0 ACP) -> 5 H2O + 5 CO2 + 10 NADP + 5 ACP + pentadecanoyl-ACP (n-C15:0ACP)  (cytosol)
   Genes: NODE_1_39368_40531 or NODE_22_99431_98193 or NODE_3_166320_167504 or NODE_8_158407_157193

60. b-ketoacyl synthetase (Iso-C16:0), EC 2.3.1.179, 2.3.1.41
   15 H+ + 10 NADPH + 5 Malonyl-acyl-carrierprotein- + Iso-C6:0 ACP -> 5 H2O + 5 CO2 + 10 NADP + 5 ACP + Iso-C16:0 ACP  (cytosol)
   Genes: NODE_1_39368_40531 or NODE_22_99431_98193 or NODE_3_166320_167504 or NODE_8_158407_157193

61. b-ketoacyl synthetase (C17:0), EC 2.3.1.179, 2.3.1.41
   18 H+ + 12 NADPH + 6 Malonyl-acyl-carrierprotein- + Fatty Acid (n-C5:0 ACP) -> 6 H2O + 6 CO2 + 12 NADP + 6 ACP + heptadecanoyl-ACP (n-C17:0ACP)  (cytosol)
   Genes: NODE_1_39368_40531 or NODE_22_99431_98193 or NODE_3_166320_167504 or NODE_8_158407_157193

Genes: NODE_1_484047_485702, NODE_22_71710_70094, NODE_1_681419_680643, NODE_12_242653_242138, NODE_5_361270_361710, NODE_22_100701_99970, NODE_1_39368_40531, NODE_22_102612_101662, NODE_22_99431_98193, NODE_3_166320_167504, NODE_8_158407_157193